Cardiolipin Biosynthesis CL(i-12:0/i-20:0/a-13:0/i-20:0) (SMP0053679, PW054587)

Organism: Homo sapiens
Category: Disease

Summary:
Cardiolipin (CL) is an important component of the inner mitochondrial membrane where it constitutes about 20% of the total lipid composition. It is essential for the optimal function of numerous enzymes that are involved in mitochondrial energy metabolism. (Wikipedia) Cardiolipin biosynthesis occurs mainly in the mitochondria, but there also exists an alternative synthesis route for CDP-diacylglycerol that takes place in the endoplasmic reticulum. This second route may supplement this pathway. All membrane-localized enzymes are coloured dark green in the image. First, dihydroxyacetone phosphate (or glycerone phosphate) from glycolysis is used by the cytosolic enzyme glycerol-3-phosphate dehydrogenase [NAD(+)] to synthesize sn-glycerol 3-phosphate. Second, the mitochondrial outer membrane enzyme glycerol-3-phosphate acyltransferase esterifies an acyl-group to the sn-1 position of sn-glycerol 3-phosphate to form 1-acyl-sn-glycerol 3-phosphate (lysophosphatidic acid or LPA). Third, the enzyme 1-acyl-sn-glycerol-3-phosphate acyltransferase converts LPA into phosphatidic acid (PA or 1,2-diacyl-sn-glycerol 3-phosphate) by esterifying an acyl-group to the sn-2 position of the glycerol backbone. PA is then transferred to the inner mitochondrial membrane to continue cardiolipin synthesis. Fourth, magnesium-dependent phosphatidate cytidylyltransferase catalyzes the conversion of PA into CDP-diacylglycerol. Fifth, CDP-diacylglycerol--glycerol-3-phosphate 3-phosphatidyltransferase synthesizes phosphatidylglycerophosphate (PGP). Sixth, phosphatidylglycerophosphatase and protein-tyrosine phosphatase dephosphorylates PGP to form phosphatidylglycerol (PG). Last, cardiolipin synthase catalyzes the synthesis of cardiolipin by transferring a phosphatidyl group from a second CDP-diacylglycerol to PG. It requires a divalent metal cation cofactor. Newly synthesized cardiolipins undergo remodeling, a process carried out by the enzyme tafazzin. A mutated tafazzin gene disrupts this post-synthetic remodeling and causes Barth syndrome (BTHS), an X-linked human disease (PMID: 16973164). BTHS patients seem to lack acyl specificity and consequently, many potential cardiolipin species can exist (PMID: 16226238).

Proteins:
Phosphatidate cytidylyltransferase 2 (CDS2, O95674); Cardiolipin synthase (CRLS1, Q9UJA2); CDP-diacylglycerol--glycerol-3-phosphate 3-phosphatidyltransferase, mitochondrial (PGS1, Q32NB8); Glycerol-3-phosphate acyltransferase 1, mitochondrial (GPAM, Q9HCL2); Glycerol-3-phosphate dehydrogenase [NAD(+)], cytoplasmic (GPD1, P21695); Phosphatidylglycerophosphatase and protein-tyrosine phosphatase 1 (PTPMT1, Q8WUK0); 1-acyl-sn-glycerol-3-phosphate acyltransferase epsilon (AGPAT5, Q9NUQ2)

Metabolites:
CDP-DG(a-13:0/i-20:0); CDP-DG(i-12:0/i-20:0); CL(i-12:0/i-20:0/a-13:0/i-20:0); Coenzyme A; Cytidine monophosphate; Cytidine triphosphate; Dihydroxyacetone phosphate; Glycerol 3-phosphate; Hydrogen Ion; Isododecanoyl-CoA; Isoeicosanoyl-CoA; LPA(i-12:0/0:0); NAD; NADH; PA(i-12:0/i-20:0); PG(i-12:0/i-20:0); PGP(i-12:0/i-20:0); Phosphate; Pyrophosphate; Water

Steps:
1. NADH + Dihydroxyacetone phosphate + Hydrogen Ion => NAD + Glycerol 3-phosphate; catalysed by Glycerol-3-phosphate dehydrogenase [NAD(+)], cytoplasmic (GPD1)
2. Isododecanoyl-CoA + Glycerol 3-phosphate => Coenzyme A + LPA(i-12:0/0:0); catalysed by Glycerol-3-phosphate acyltransferase 1, mitochondrial (GPAM)
3. LPA(i-12:0/0:0) + Isoeicosanoyl-CoA => Coenzyme A + PA(i-12:0/i-20:0); catalysed by 1-acyl-sn-glycerol-3-phosphate acyltransferase epsilon (AGPAT5)
4. Cytidine triphosphate + PA(i-12:0/i-20:0) => CDP-DG(i-12:0/i-20:0) + Pyrophosphate; catalysed by Phosphatidate cytidylyltransferase 2 (CDS2); EC 2.7.7.41
5. CDP-DG(i-12:0/i-20:0) + Glycerol 3-phosphate => Cytidine monophosphate + PGP(i-12:0/i-20:0); catalysed by CDP-diacylglycerol--glycerol-3-phosphate 3-phosphatidyltransferase, mitochondrial (PGS1); EC 2.7.8.5
6. Water + PGP(i-12:0/i-20:0) => Phosphate + PG(i-12:0/i-20:0); catalysed by Phosphatidylglycerophosphatase and protein-tyrosine phosphatase 1 (PTPMT1)
7. CDP-DG(a-13:0/i-20:0) + PG(i-12:0/i-20:0) => Cytidine monophosphate + CL(i-12:0/i-20:0/a-13:0/i-20:0); catalysed by Cardiolipin synthase (CRLS1)

Linked pathways:
Glycolysis via Dihydroxyacetone phosphate

References:
PMID 16678169, PMID 21173190, PMID 22409430, PMID 18238778, PMID 16460752, PMID 24549054, PMID 7772607, PMID 14702039, PMID 17974005